One subsystem of Path2Models BMID000000142684, a genome-scale metabolic model of Desulfosporosinus acidiphilus (strain DSM 22704 / JCM 16185 / SJ4): 27 reactions and 60 genes.
The model assigns no subsystems; reactions are grouped by the KEGG pathway of their KEGG reaction, so a group may be only a fragment of its pathway. Arrows are two-way because the pipeline did not curate directions.

1. Acetyl-CoA:acetyl-CoA C-acetyltransferase, EC 2.3.1.16, 2.3.1.9
   CoA + acetoacetyl-CoA(4-) ⇌ 2 acetyl-CoA(4-)  (intracellular)
   Genes: Desaci_0427 or Desaci_0699 or Desaci_0702 or Desaci_2605 or Desaci_2717 or Desaci_2721 or Desaci_2925 or Desaci_3612
   KEGG R00238

2. acetyl-CoA:3-methyl-2-oxobutanoate C-acetyltransferase (thioester-hydrolysing, carboxymethyl-forming), EC 2.3.3.13, 4.1.3.12
   H2O + acetyl-CoA(4-) + 3-methyl-2-oxobutanoate ⇌ H(+) + CoA + (2S)-2-isopropylmalate(2-)  (intracellular)
   Genes: Desaci_1090 or Desaci_4319
   KEGG R01213

3. acetyl-CoA:2-oxoglutarate C-acetyltransferase (thioester-hydrolysing, carboxymethyl forming), EC 2.3.3.14, 4.1.3.21
   H2O + 2-oxoglutarate + acetyl-CoA(4-) ⇌ H(+) + (2R)-homocitrate + CoA  (intracellular)
   Genes: Desaci_1215 or Desaci_4028
   KEGG R00271

4. acetyl-CoA:phosphate acetyltransferase, EC 2.3.1.8
   CoA + acetyl phosphate(2-) ⇌ acetyl-CoA(4-) + phosphate  (intracellular)
   Genes: Desaci_1583 or Desaci_3727
   KEGG R00230

5. Acetyl-CoA:formate C-acetyltransferase, EC 1.97.1.4, 2.3.1.54
   CoA + pyruvate ⇌ acetyl-CoA(4-) + formate  (intracellular)
   Genes: Desaci_1172 or Desaci_1175 or Desaci_1570 or Desaci_3767
   KEGG R00212

6. acetyl adenylate:CoA acetyltransferase, EC 6.2.1.1
   H(+) + AMP + acetyl-CoA(4-) ⇌ CoA + acetyl AMP  (intracellular)
   Genes: Desaci_0451 or Desaci_1899
   KEGG R00236

7. ATP:acetate adenylyltransferase, EC 6.2.1.1
   H(+) + acetate + ATP ⇌ diphosphate(3-) + acetyl AMP  (intracellular)
   Genes: Desaci_0451 or Desaci_1899
   KEGG R00316

8. ATP:pyruvate,phosphate phosphotransferase, EC 2.7.9.1
   pyruvate + ATP + phosphate ⇌ H(+) + diphosphate(3-) + AMP + phosphoenolpyruvate  (intracellular)
   Genes: Desaci_3988
   KEGG R00206

9. ATP:pyruvate 2-O-phosphotransferase, EC 2.7.1.40
   pyruvate + ATP ⇌ H(+) + ADP + phosphoenolpyruvate  (intracellular)
   Genes: Desaci_2923 or Desaci_0078 or Desaci_2107 or Desaci_2406
   KEGG R00200

10. ATP:pyruvate,water phosphotransferase, EC 2.7.9.2
   H2O + pyruvate + ATP ⇌ 2 H(+) + AMP + phosphoenolpyruvate + phosphate  (intracellular)
   Genes: Desaci_2107 or Desaci_2406 or Desaci_2923
   KEGG R00199

11. NTP:pyruvate O2-phosphotransferase, EC 2.7.1.40
   pyruvate + ribonucleoside triphosphate ⇌ ribonucleoside diphosphate + phosphoenolpyruvate  (intracellular)
   Genes: Desaci_2923 or Desaci_2107 or Desaci_2406
   KEGG R02320

12. diphosphate:acetate phosphotransferase, EC 2.7.2.12
   acetyl phosphate(2-) + phosphate ⇌ diphosphate(3-) + acetate  (intracellular)
   Genes: Desaci_3663
   KEGG R00320

13. ATP:acetate phosphotransferase, EC 2.7.2.1, 2.7.2.15
   acetyl phosphate(2-) + ADP ⇌ acetate + ATP  (intracellular)
   Genes: Desaci_3663
   KEGG R00315

14. Acetyl-CoA:propanoate CoA-transferase, EC 2.8.3.1
   acetate + propionyl-CoA(4-) ⇌ acetyl-CoA(4-) + propionate  (intracellular)
   Genes: Desaci_2607
   KEGG R00928

15. Acetyl-CoA:carbon-dioxide ligase (ADP-forming), EC 6.4.1.2
   H(+) + malonyl-CoA(5-) + ADP + phosphate ⇌ acetyl-CoA(4-) + ATP + bicarbonate  (intracellular)
   Genes: Desaci_1771 or Desaci_1772 or Desaci_2150 or Desaci_3346
   KEGG R00742

16. Pyruvate:carbon-dioxide ligase (ADP-forming), EC 6.4.1.1
   pyruvate + ATP + bicarbonate ⇌ H(+) + oxaloacetate + ADP + phosphate  (intracellular)
   Genes: Desaci_2175 or Desaci_3347
   KEGG R00344

17. oxaloacetate carboxy-lyase (pyruvate-forming), EC 1.1.1.38, 1.1.1.40, 4.1.1.-, 4.1.1.3
   H(+) + oxaloacetate ⇌ CO(2) + pyruvate  (intracellular)
   Genes: Desaci_3347 or Desaci_2175
   KEGG R00217, R00219

18. (S)-malate:NAD+ oxidoreductase (decarboxylating), EC 1.1.1.38, 1.1.1.39, 1.1.1.40, 4.1.1.3
   NAD(+) + (S)-malate ⇌ NADH(2-) + CO(2) + pyruvate  (intracellular)
   Genes: Desaci_0134 or Desaci_0229 or Desaci_3986
   KEGG R00214

19. pyruvate:thiamin diphosphate acetaldehydetransferase (decarboxylating), EC 1.2.4.1, 2.2.1.6, 4.1.1.1
   H(+) + H(+) + pyruvate + Thiamine diphosphate ⇌ CO(2) + 2-Hydroxyethyl-ThPP  (intracellular)
   Genes: Desaci_1125 or Desaci_1126 or Desaci_3253 or Desaci_3254 or Desaci_3767
   KEGG R00014

20. R03270, EC 1.2.4.1
   H(+) + [Dihydrolipoyllysine-residue acetyltransferase] S-acetyldihydrolipoyllysine + Thiamine diphosphate ⇌ 2-Hydroxyethyl-ThPP + Enzyme N6-(lipoyl)lysine  (intracellular)
   Genes: Desaci_3767
   KEGG R03270

21. enzyme N6-(dihydrolipoyl)lysine:NAD+ oxidoreductase, EC 1.8.1.4
   H(+) + NADH(2-) + Enzyme N6-(lipoyl)lysine ⇌ dihydrolipoylprotein + NAD(+)  (intracellular)
   Genes: Desaci_3767 or Desaci_0644 or Desaci_0645 or Desaci_2296 or Desaci_2297 or Desaci_2298 or Desaci_2299 or Desaci_3318 or Desaci_3319 or Desaci_3320 or Desaci_3321
   KEGG R07618

22. acetyl-CoA:enzyme N6-(dihydrolipoyl)lysine S-acetyltransferase, EC 2.3.1.12
   dihydrolipoylprotein + acetyl-CoA(4-) ⇌ CoA + [Dihydrolipoyllysine-residue acetyltransferase] S-acetyldihydrolipoyllysine  (intracellular)
   Genes: Desaci_3767
   KEGG R02569

23. pyruvate:ferredoxin 2-oxidoreductase (CoA-acetylating), EC 1.2.7.-, 1.2.7.1
   H(+) + CO(2) + reduced ferredoxin + acetyl-CoA(4-) ⇌ CoA + oxidized ferredoxin + pyruvate  (intracellular)
   Genes: Desaci_1172 or Desaci_1175 or Desaci_1570 or Desaci_3767 or Desaci_0024 or Desaci_0432
   KEGG R01196

24. Acetate:CoA ligase (ADP-forming), EC 6.2.1.13
   CoA + acetate + ATP ⇌ acetyl-CoA(4-) + ADP + phosphate  (intracellular)
   Genes: Desaci_0451 or Desaci_1899
   KEGG R00229

25. (R)-S-Lactoylglutathione methylglyoxal-lyase (isomerizing), EC 4.4.1.5
   methylglyoxal + glutathione ⇌ (R)-S-lactoylglutathionate(1-)  (intracellular)
   Genes: Desaci_2810
   KEGG R02530

26. Succinate:ubiquinone oxidoreductase, EC 1.3.5.1
   succinate(2-) + Ubiquinone ⇌ Ubiquinol + fumarate(2-)  (intracellular)
   Genes: Desaci_0135 or Desaci_0136 or Desaci_0137
   KEGG R02164

27. (S)-malate hydro-lyase (fumarate-forming), EC 4.2.1.2
   H2O + fumarate(2-) ⇌ (S)-malate  (intracellular)
   Genes: Desaci_0139 or Desaci_0140 or Desaci_4366 or Desaci_4367
   KEGG R01082

Subsystem: Pyruvate metabolism